Path2Models BMID000000140381: Reactions with no subsystem (part 6 of 6)
Organism: Leptothrix cholodnii (strain ATCC 51168 / LMG 8142 / SP-6)
858 reactions and 693 genes.

720. MNXR22800_i
   2 a biotinylated [BCCP monomer] <-> a biotinylated [BCCP dimer]  (intracellular)

721. MNXR57496_i, EC 1.11.1.11
   H(+) + ascorbate + L-dehydroascorbate <-> 2 Ascorbate radical  (intracellular)

722. MNXR56782_i, EC 1.11.1.11
   2 H2O + 2 Ascorbate radical <-> 2 H(+) + 2 ascorbate + hydrogen peroxide  (intracellular)

723. MNXR22154_i, EC 1.11.1.11
   H(+) + 2 ascorbate + hydrogen peroxide <-> ascorbate + 2 H2O + L-dehydroascorbate  (intracellular)

724. MNXR22392_i
   H(+) + H2O + L-dehydroascorbate <-> dehydroascorbate (bicyclic form)  (intracellular)

725. MNXR22391_i
   H(+) + 2,3-diketogulonate <-> dehydroascorbate (bicyclic form)  (intracellular)

726. MNXR22393_i
   3 H(+) + L-threonate + oxalate(2-) <-> hydrogen peroxide + dehydroascorbate (bicyclic form)  (intracellular)

727. MNXR22397_i
   3 H(+) + cyclic-2,3-O-oxalyl-L-threonate <-> dehydroascorbate (bicyclic form)  (intracellular)

728. MNXR23879_i, EC 4.2.1.59
   H2O + a trans tetradec-2-enoyl-[acp] <-> an (3R)-3-hydroxymyristoyl-[acp]  (intracellular)

729. MNXR20332_i, EC 5.3.3.8
   a cis-3-enoyl-CoA <-> a trans-2-enoyl-CoA  (intracellular)
   Genes: MetaCyc_GHYL_854_MONOMER

730. MNXR22911_i, EC 4.2.1.119
   H2O + a trans-2-enoyl-CoA <-> a (3R)-3-hydroxyacyl-CoA  (intracellular)
   Genes: MetaCyc_GHYL_266_MONOMER or MetaCyc_GHYL_1005_MONOMER or MetaCyc_GHYL_1207_MONOMER or MetaCyc_GHYL_1213_MONOMER or MetaCyc_GHYL_1309_MONOMER or MetaCyc_GHYL_2109_MONOMER or MetaCyc_GHYL_2151_MONOMER or MetaCyc_GHYL_2442_MONOMER or MetaCyc_GHYL_2490_MONOMER or MetaCyc_GHYL_3616_MONOMER or MetaCyc_GHYL_3710_MONOMER or MetaCyc_GHYL_4084_MONOMER

731. MNXR22956_i, EC 4.2.1.17
   a cis-2-enoyl-CoA + H2O <-> a (3R)-3-hydroxyacyl-CoA  (intracellular)
   Genes: MetaCyc_GHYL_266_MONOMER or MetaCyc_GHYL_1005_MONOMER or MetaCyc_GHYL_1207_MONOMER or MetaCyc_GHYL_1213_MONOMER or MetaCyc_GHYL_1309_MONOMER or MetaCyc_GHYL_2109_MONOMER or MetaCyc_GHYL_2151_MONOMER or MetaCyc_GHYL_2442_MONOMER or MetaCyc_GHYL_2490_MONOMER or MetaCyc_GHYL_3616_MONOMER or MetaCyc_GHYL_3710_MONOMER or MetaCyc_GHYL_4084_MONOMER

732. citrate hydroxymutase, EC 4.2.1.3
   isocitrate(3-) <-> citrate  (intracellular)
   Genes: Lcho_2711

733. 3-isopropylmalate dehydratase, EC 4.2.1.33
   (2S)-2-isopropylmalate(2-) <-> (2R,3S)-3-isopropylmalate(2-)  (intracellular)
   Genes: Lcho_1675 or Lcho_1676 or MetaCyc_GHYL_1695_MONOMER or MetaCyc_GHYL_1696_MONOMER

734. MNXR9339_i, EC 3.1.3.73
   H2O + adenosylcobalamin 5'-phosphate <-> adenosylcobalamin + phosphate  (intracellular)

735. MNXR62102_i, EC 2.5.1.17
   ATP + cob(I)yrinate a,c-diamide <-> adenosylcob(III)yrinate a,c-diamide + triphosphate(4-)  (intracellular)
   Genes: MetaCyc_GHYL_952_MONOMER

736. MNXR56429_i, EC 3.1.3.3
   H(+) + serine zwitterion + phosphate <-> H(+) + O-phosphonatooxyserine(2-) + H2O  (intracellular)
   Genes: MetaCyc_GHYL_2041_MONOMER

737. MNXR24206_i, EC 2.7.7.-
   an insertion sequence element IS30 <-> an insertion sequence IS30 with integrated transposon  (intracellular)
   Genes: MetaCyc_GHYL_782_MONOMER or MetaCyc_GHYL_783_MONOMER

738. benzoyl-CoA:benzyl alcohol O-benzoyltransferase, EC 2.3.1.196
   CoA + benzyl benzoate <-> benzoyl-CoA + benzyl alcohol  (intracellular)

739. MNXR9766_i, EC 3.1.2.23
   H2O + benzoyl-CoA <-> H(+) + CoA + benzoate  (intracellular)

740. MNXR21353_i
   H2O + benzyl benzoate <-> H(+) + benzoate + benzyl alcohol  (intracellular)

741. MNXR22022_i, EC 3.1.1.1
   H2O + benzyl-6-hydroxy-2-cyclohexene-on-oyl <-> H(+) + benzyl alcohol + 6-hydroxy-2-cyclohexen-one-carboxylate  (intracellular)
   Genes: MetaCyc_GHYL_798_MONOMER or MetaCyc_GHYL_4432_MONOMER

742. MNXR22021_i, EC 3.1.1.1
   H2O + salicyl-6-hydroxy-2-cyclohexene-on-oyl <-> H(+) + salicyl alcohol + 6-hydroxy-2-cyclohexen-one-carboxylate  (intracellular)
   Genes: MetaCyc_GHYL_798_MONOMER or MetaCyc_GHYL_4432_MONOMER

743. MNXR63859_i, EC 3.1.11.5
   double-stranded DNA <-> a 5'-phosphooligonucleotide  (intracellular)
   Genes: MetaCyc_GHYL_1803_MONOMER or MetaCyc_GHYL_1804_MONOMER or MetaCyc_GHYL_1805_MONOMER

744. MNXR61645_i, EC 3.1.21.1
   double-stranded DNA <-> a 5' phosphodinucleotide + a 5'-phosphooligonucleotide  (intracellular)
   Genes: MetaCyc_GHYL_3008_MONOMER

745. MNXR24256_i, EC 5.1.3.-, 5.1.3.n3
   beta-L-rhamnopyranose <-> alpha-L-rhamnopyranose  (intracellular)
   Genes: MetaCyc_GHYL_2243_MONOMER

746. 3-Hydroxy-2-methylpropanoyl-CoA hydrolase, EC 3.1.2.4
   H(+) + CoA + 3-hydroxy-2-isobutyrate <-> 3-hydroxy-2-methylpropanoyl-CoA(4-) + H2O  (intracellular)
   Genes: MetaCyc_GHYL_266_MONOMER

747. MNXR62029_i, EC 4.2.1.17
   H2O + methylacrylyl-CoA <-> 3-hydroxy-2-methylpropanoyl-CoA(4-)  (intracellular)
   Genes: MetaCyc_GHYL_266_MONOMER or MetaCyc_GHYL_1005_MONOMER or MetaCyc_GHYL_1207_MONOMER or MetaCyc_GHYL_1213_MONOMER or MetaCyc_GHYL_1309_MONOMER or MetaCyc_GHYL_2109_MONOMER or MetaCyc_GHYL_2151_MONOMER or MetaCyc_GHYL_2442_MONOMER or MetaCyc_GHYL_2490_MONOMER or MetaCyc_GHYL_3616_MONOMER or MetaCyc_GHYL_3710_MONOMER or MetaCyc_GHYL_4084_MONOMER

748. MNXR48354_i, EC 5.4.99.12
   a tRNA pseudouridine38-40 <-> a tRNA uridine38-40  (intracellular)
   Genes: MetaCyc_GHYL_1728_MONOMER or MetaCyc_GHYL_1700_MONOMER

749. MNXR61951_i, EC 2.4.1.-
   H(+) + dTDP + alpha-D-FucNAc4-(1->4)-beta-D-ManNAcA-(1->4)-D-GlcNAc-undecaprenyl diphosphate <-> beta-D-ManNAcA-(1->4)-alpha-D-GlcNAc-1-diphospho-ditrans,octacis-undecaprenol + dTDP-4-acetamido-4,6-dideoxy-D-galactose  (intracellular)
   Genes: MetaCyc_GHYL_647_MONOMER

750. MNXR62606_i, EC 3.1.1.29
   H2O + Asn-tRNA(Asn) <-> 2 H(+) + L-asparagine zwitterion + tRNA(Asn)  (intracellular)
   Genes: MetaCyc_GHYL_3548_MONOMER

751. MNXR61873_i, EC 3.1.1.29
   H2O + N-substituted aminoacyl-tRNA <-> an N-substituted amino acid + polynucleotide  (intracellular)
   Genes: MetaCyc_GHYL_3548_MONOMER

752. L-Leucyl-tRNA:protein leucyltransferase, EC 2.3.2.6
   Leu-tRNA(Leu) + protein polypeptide chain <-> L-leucyl-protein + polynucleotide  (intracellular)
   Genes: MetaCyc_GHYL_2012_MONOMER

753. MNXR63853_i
   polynucleotide <-> tRNA containing 5,6-dihydrouridine  (intracellular)
   Genes: MetaCyc_GHYL_1754_MONOMER

754. MNXR24139_i, EC 3.2.2.23
   an AP(apurinic or apyrimidinic) site created by glycosylic bond cleavage <-> a damaged DNA (purine or pyrimidine)  (intracellular)
   Genes: MetaCyc_GHYL_3541_MONOMER

755. ATP:1,6-anhydro-N-acetylmuramate 6-phosphotransferase, EC 2.7.1.170
   H2O + 1,6-anhydro-N-acetyl-beta-muramate + ATP <-> H(+) + N-acetyl-beta-muramate 6-phosphate + ADP  (intracellular)
   Genes: MetaCyc_GHYL_3494_MONOMER

756. MNXR24217_i, EC 3.2.1.-
   a peptidoglycan polymer <-> a peptidoglycan polymer with GlcNAc end + a peptidoglycan polymer with 1,6-anhydromuropeptide end  (intracellular)
   Genes: MetaCyc_GHYL_1875_MONOMER or MetaCyc_GHYL_2111_MONOMER

757. MNXR24096_i, EC 1.14.13.105
   H(+) + 3-isopropenyl-6-oxoheptanoate <-> 7-hydroxy-4-isopropenyl-7-methyloxepan-2-one  (intracellular)

758. MNXR20792_i
   (S)-4,5-dihydroxypentane-2,3-dione <-> (2S,4S)-2-methyl-2,4-dihydroxydihydrofuran-3-one  (intracellular)

759. MNXR20794_i
   H2O + (2S,4S)-2-methyl-2,4-dihydroxydihydrofuran-3-one <-> (2S,4S)-2-methyl-2,3,3,4-tetrahydroxytetrahydrofuran  (intracellular)

760. MNXR56106_i
   H(+) + picolinate + H2O <-> 2-aminomuconic 6-semialdehyde  (intracellular)

761. MNXR62124_i
   (S)-4,5-dihydroxypentane-2,3-dione <-> (2R,4S)-2-methyl-2,4-dihydroxydihydrofuran-3-one  (intracellular)

762. MNXR62125_i
   H2O + (2R,4S)-2-methyl-2,4-dihydroxydihydrofuran-3-one <-> (2R,4S)-2-methyltetrahydrofuran-2,3,3,4-tetrol  (intracellular)

763. MNXR63002_i
   2-Hydroxy-2,4-pentadienoate <-> (3Z)-2-oxopent-3-enoate  (intracellular)

764. MNXR24255_i
   beta-D-ribose <-> aldehydo-D-ribose  (intracellular)

765. MNXR5507_i, EC 3.2.2.-
   H2O + cytidine <-> aldehydo-D-ribose + cytosine  (intracellular)

766. MNXR6175_i, EC 3.2.2.3
   H2O + uridine <-> uracil + aldehydo-D-ribose  (intracellular)

767. MNXR24137_i, EC 3.2.2.27
   uracil + an AP(apurinic or apyrimidinic) site created by glycosylic bond cleavage <-> a DNA with uracil  (intracellular)
   Genes: MetaCyc_GHYL_3928_MONOMER

768. MNXR22398_i
   2,3-diketogulonate <-> 2-carboxy-L-xylonolactone  (intracellular)

769. MNXR22399_i
   H2O + 2-carboxy-L-xylonolactone <-> H(+) + 2-carboxy-L-threo-pentonate  (intracellular)

770. MNXR22400_i
   cyclic- 3,4-O-oxalyl-L-threonate <-> cyclic-2,3-O-oxalyl-L-threonate  (intracellular)

771. MNXR9565_i, EC 1.14.11.34
   H(+) + H2O + guanidine + (S)-1-pyrroline-5-carboxylate <-> H(+) + N(omega)-hydroxyarginine  (intracellular)

772. MNXR63918_i, EC 3.1.2.-
   H2O + 3-trans,5-cis-tetradecadienoyl-CoA <-> H(+) + CoA + 3-trans,5-cis-tetradecadienoate  (intracellular)

773. MNXR63919_i
   3-trans,5-cis-tetradecadienoyl-CoA <-> 2-trans,5-cis-tetradecadienoyl-CoA  (intracellular)

774. MNXR24269_i
   H2O + 2-trans,5-cis-tetradecadienoyl-CoA <-> 3-hydroxy-5-cis-tetradecenoyl-CoA  (intracellular)
   Genes: MetaCyc_GHYL_266_MONOMER or MetaCyc_GHYL_1005_MONOMER or MetaCyc_GHYL_1207_MONOMER or MetaCyc_GHYL_1213_MONOMER or MetaCyc_GHYL_1309_MONOMER or MetaCyc_GHYL_2109_MONOMER or MetaCyc_GHYL_2151_MONOMER or MetaCyc_GHYL_2442_MONOMER or MetaCyc_GHYL_2490_MONOMER or MetaCyc_GHYL_3616_MONOMER or MetaCyc_GHYL_3710_MONOMER or MetaCyc_GHYL_4084_MONOMER

775. MNXR22478_i, EC 3.2.1.1
   starch + H2O <-> a large-branched glucan  (intracellular)
   Genes: MetaCyc_GHYL_3369_MONOMER or MetaCyc_GHYL_3370_MONOMER or MetaCyc_GHYL_3372_MONOMER or MetaCyc_GHYL_3373_MONOMER

776. ATP:phosphorylase-b phosphotransferase, EC 2.7.11.19
   2 ATP + a phosphorylase b <-> a phosphorylase a + 2 ADP  (intracellular)
   Genes: MetaCyc_GHYL_3367_MONOMER

777. MNXR20666_i, EC 3.1.3.48
   H2O + a protein-L-tyrosine phosphate <-> a [protein]-L-tyrosine + phosphate  (intracellular)
   Genes: MetaCyc_GHYL_1066_MONOMER or MetaCyc_GHYL_2838_MONOMER or MetaCyc_GHYL_3164_MONOMER or MetaCyc_GHYL_3354_MONOMER

778. MNXR19561_i, EC 2.7.10.1, 2.7.10.2
   H(+) + ADP + a protein-L-tyrosine phosphate <-> ATP + a [protein]-L-tyrosine  (intracellular)
   Genes: MetaCyc_GHYL_1395_MONOMER or MetaCyc_GHYL_2401_MONOMER

779. MNXR24228_i, EC 3.5.1.28
   GlcNAc-1,6-anhMurNAc-L-Ala-γ-D-Glu-DAP-D-Ala + H2O <-> N-acetyl-β-D-glucosamine(anhydrous)-N-acetylmuramate + L-alanyl-gamma-D-glutamyl-meso-diaminopimelate-D-alanine  (intracellular)
   Genes: MetaCyc_GHYL_386_MONOMER or MetaCyc_GHYL_1146_MONOMER

780. MNXR63890_i, EC 3.2.1.52
   N-acetyl-beta-D-glucosamine + 1,6-anhydro-N-acetyl-beta-muramate <-> N-acetyl-β-D-glucosamine(anhydrous)-N-acetylmuramate + H2O  (intracellular)
   Genes: MetaCyc_GHYL_600_MONOMER

781. MNXR26737_i, EC 3.4.17.13
   H2O + L-alanyl-gamma-D-glutamyl-meso-diaminopimelate-D-alanine <-> L-alanyl-gamma-D-glutamyl-meso-diaminopimelate + D-alanine zwitterion  (intracellular)
   Genes: MetaCyc_GHYL_2068_MONOMER

782. MNXR21182_i
   4 H2O + 2 a peptidoglycan dimer (mycobacteria) <-> H(+) + a peptidoglycan with D,D cross-links (mycobacteria) + 4 D-alanine zwitterion + ω, mono-trans,octa-cis-decaprenyl diphosphate  (intracellular)
   Genes: MetaCyc_GHYL_3455_MONOMER

783. MNXR21372_i, EC 2.4.1.-
   H(+) + ω, mono-trans,octa-cis-decaprenyl diphosphate + a peptidoglycan dimer (mycobacteria) <-> 2 N-acetylglucosamine--N-acetylmuramyl-(pentapeptide) pyrophosphoryl-decaprenol  (intracellular)

784. MNXR21181_i
   4 H2O + 2 a peptidoglycan dimer (mycobacteria) <-> H(+) + a peptidoglycan with L,D cross-links (mycobacteria) + 4 D-alanine zwitterion + ω, mono-trans,octa-cis-decaprenyl diphosphate  (intracellular)

785. MNXR62278_i, EC 3.4.16.4
   H(+) + a peptidoglycan with D,D cross-link (S. aureus) + 4 D-alanine zwitterion + Undecaprenyl diphosphate <-> 2 a peptidoglycan dimer (S. aureus) + 3 H2O  (intracellular)
   Genes: MetaCyc_GHYL_374_MONOMER or MetaCyc_GHYL_4292_MONOMER

786. MNXR62347_i, EC 2.4.1.129
   H(+) + a peptidoglycan dimer (S. aureus) + Undecaprenyl diphosphate <-> 2 undecaprenyldiphospho-N-acetyl-(N-acetylglucosaminyl)muramoyl-L-alanyl-D-isoglutaminyl-(glycyl)5-L-lysyl-D-alanyl-D-alanine  (intracellular)
   Genes: MetaCyc_GHYL_176_MONOMER or MetaCyc_GHYL_506_MONOMER or MetaCyc_GHYL_521_MONOMER or MetaCyc_GHYL_3455_MONOMER

787. MNXR19851_i, EC 3.4.16.4
   D-alanine zwitterion + a N-acetylglucosamine--N-acetylmuramyl-(tetrapeptide) pyrophosphoryl-undecaprenol <-> a lipid II + H2O  (intracellular)
   Genes: MetaCyc_GHYL_374_MONOMER or MetaCyc_GHYL_4292_MONOMER

788. MNXR62358_i, EC 3.4.16.4
   H(+) + a peptidoglycan with D,D cross-link (E. faecium) + 4 D-alanine zwitterion + Undecaprenyl diphosphate <-> 2 a peptidoglycan dimer (E. faeciums) + 3 H2O  (intracellular)
   Genes: MetaCyc_GHYL_374_MONOMER or MetaCyc_GHYL_4292_MONOMER

789. MNXR62357_i, EC 2.4.1.129
   H(+) + a peptidoglycan dimer (E. faeciums) + Undecaprenyl diphosphate <-> 2 N-acetylmuramoyl-L-alanyl-D-isoglutaminyl-N-(β-D-asparaginyl)-L-lysyl-D-alanyl-D-alanine-diphosphoundecaprenyl-N-acetylglucosamine  (intracellular)
   Genes: MetaCyc_GHYL_176_MONOMER or MetaCyc_GHYL_506_MONOMER or MetaCyc_GHYL_521_MONOMER or MetaCyc_GHYL_3455_MONOMER

790. MNXR62348_i, EC 3.4.16.4
   a peptidoglycan dimer (meso-diaminopimelate containing) + 2 H2O <-> a peptidoglycan with D,D cross-links (meso-diaminopimelate containing) + 2 D-alanine zwitterion + Undecaprenyl diphosphate  (intracellular)
   Genes: MetaCyc_GHYL_374_MONOMER or MetaCyc_GHYL_4292_MONOMER

791. MNXR19855_i, EC 3.4.17.13
   D-alanine zwitterion + N-Acetyl-D-glucosaminyl-N-acetylmuramoyl-L-Ala-D-glutamyl-6-carboxy-L-lysine <-> N-Acetyl-D-glucosaminyl-N-acetylmuramoyl-L-Ala-D-glutamyl-6-carboxy-L-lysyl-D-alanine + H2O  (intracellular)
   Genes: MetaCyc_GHYL_2068_MONOMER

792. MNXR61525_i, EC 2.4.1.129
   undecaprenyldiphosphonato-N-acetyl-(N-acetylglucosaminyl)muramoyl-L-alanyl-gamma-D-glutamyl-L-lysyl-D-alanyl-D-alanine + peptidoglycan <-> peptidoglycan + Undecaprenyl diphosphate  (intracellular)
   Genes: MetaCyc_GHYL_176_MONOMER or MetaCyc_GHYL_506_MONOMER or MetaCyc_GHYL_521_MONOMER or MetaCyc_GHYL_3455_MONOMER

793. MNXR61699_i, EC 3.2.1.17
   H2O + peptidoglycan <-> N-acetyl-D-glucosamine + a peptidoglycan with cleaved N-acetyl-glucosamine  (intracellular)
   Genes: MetaCyc_GHYL_598_MONOMER or MetaCyc_GHYL_2922_MONOMER

794. MNXR62645_i, EC 3.2.1.52
   H2O + beta-D-GlcpNAc-(1->4)-beta-D-GlcpNAc-(1->4)-beta-D-GlcpNAc <-> N-acetyl-D-glucosamine + N,N'-diacetylchitobiose  (intracellular)
   Genes: MetaCyc_GHYL_600_MONOMER

795. MNXR62355_i, EC 2.4.1.129
   H(+) + a peptidoglycan dimer (tetrapeptide) + Undecaprenyl diphosphate <-> 2 N-acetylmuramoyl-L-alanyl-D-isoglutaminyl-N-(β-D-asparaginyl)-L-lysyl-D-alanine-diphosphoundecaprenyl-N-acetylglucosamine  (intracellular)
   Genes: MetaCyc_GHYL_176_MONOMER or MetaCyc_GHYL_506_MONOMER or MetaCyc_GHYL_521_MONOMER or MetaCyc_GHYL_3455_MONOMER

796. MNXR63920_i, EC 2.4.1.129
   H(+) + a peptidoglycan dimer (meso-diaminopimelate containing) + Undecaprenyl diphosphate <-> 2 N-acetylmuramoyl-L-alanyl-D-glutamyl-meso-2,6-diaminopimelyl-D-alanyl-D-alanine-diphosphoundecaprenyl-N-acetylglucosamine  (intracellular)
   Genes: MetaCyc_GHYL_4035_MONOMER or MetaCyc_GHYL_176_MONOMER or MetaCyc_GHYL_506_MONOMER or MetaCyc_GHYL_521_MONOMER or MetaCyc_GHYL_3455_MONOMER

797. MNXR20571_i, EC 5.1.3.8
   an N-acyl-D-mannosamine <-> an N-acyl-D-glucosamine  (intracellular)
   Genes: MetaCyc_GHYL_458_MONOMER

798. aryl-sulfate sulfohydrolase, EC 3.1.6.1
   H(+) + phenol + sulfate <-> aryl sulfate + H2O  (intracellular)
   Genes: MetaCyc_GHYL_1892_MONOMER

799. MNXR62122_i, EC 2.7.1.16
   H(+) + L-xylulose 5-phosphate(2-) + ADP <-> L(or D)-ribulose + ATP  (intracellular)
   Genes: MetaCyc_GHYL_3247_MONOMER

800. MNXR5448_i, EC 2.7.1.16
   H(+) + ADP + L-ribulose 5-phosphate(2-) <-> ATP + L-ribulose  (intracellular)

801. MNXR5440_i, EC 5.3.1.4
   L-ribulose <-> L-arabinopyranose  (intracellular)
   Genes: MetaCyc_GHYL_3249_MONOMER

802. MNXR62226_i, EC 4.1.2.25
   glycolaldehyde + 2-amino-6-(hydroxymethyl)-7,8-dihydropteridin-4-ol <-> 7,8-dihydromonapterin  (intracellular)
   Genes: MetaCyc_GHYL_102_MONOMER or MetaCyc_GHYL_3191_MONOMER

803. D-5-monosubstituted-hydantoin racemase, EC 5.1.99.5
   a D-5-monosubstituted hydantoin <-> an L-5-monosubstituted hydantoin  (intracellular)
   Genes: MetaCyc_GHYL_210_MONOMER

804. MNXR63743_i
   L-5-benzyl-hydantoin <-> D-5-benzyl-hydantoin  (intracellular)
   Genes: MetaCyc_GHYL_210_MONOMER

805. MNXR5372_i, EC 2.7.1.17
   H(+) + D-xylulose 5-phosphate(2-) + ADP <-> ATP + D-xylulose  (intracellular)
   Genes: MetaCyc_GHYL_132_MONOMER

806. MNXR32942_i, EC 5.3.1.5
   aldehydo-D-xylose <-> D-xylulose  (intracellular)

807. MNXR2316_i, EC 6.3.3.2
   (6R)-5,10-methenyltetrahydrofolate + ADP + phosphate <-> (6S)-5-formyltetrahydrofolate(2-) + ATP  (intracellular)
   Genes: MetaCyc_GHYL_115_MONOMER

808. MNXR62778_i
   H(+) + H2O + N-methylmyosmine <-> H(+) + pseudooxynicotine  (intracellular)

809. MNXR62032_i, EC 5.1.99.1
   (S)-methylmalonyl-CoA <-> (R)-methylmalonyl-CoA  (intracellular)

810. D-glycero-beta-D-manno-heptose-7-phosphate aldose-ketose-isomerase, EC 5.3.1.28
   sedoheptulose 7-phosphate(2-) <-> D-glycero-D-manno-heptose 7-phosphate  (intracellular)
   Genes: MetaCyc_GHYL_1657_MONOMER

811. MNXR63871_i
   ADP + single-stranded DNA + phosphate <-> a supercoiled duplex DNA + ATP  (intracellular)
   Genes: MetaCyc_GHYL_344_MONOMER or MetaCyc_GHYL_561_MONOMER or MetaCyc_GHYL_1599_MONOMER or MetaCyc_GHYL_2547_MONOMER or MetaCyc_GHYL_2811_MONOMER or MetaCyc_GHYL_2872_MONOMER or MetaCyc_GHYL_2924_MONOMER

812. MNXR24324_i, EC 3.1.13.1
   AMP + RNase II substrate with no poly-A tail <-> RNase II poly-A substrate mRNA  (intracellular)
   Genes: MetaCyc_GHYL_599_MONOMER or MetaCyc_GHYL_1980_MONOMER or MetaCyc_GHYL_4033_MONOMER or MetaCyc_GHYL_2901_MONOMER

813. MNXR62415_i, EC 3.2.1.52
   H2O + an N-acetyl-D-galactosalaminyl-[glycoprotein] <-> Polysaccharide + N-acetyl-beta-D-galactosamine  (intracellular)
   Genes: MetaCyc_GHYL_600_MONOMER

814. MNXR20312_i
   a protein with oxidized disulfide bonds <-> a protein with reduced sulfide groups  (intracellular)
   Genes: MetaCyc_GHYL_83_MONOMER or MetaCyc_GHYL_261_MONOMER or MetaCyc_GHYL_2193_MONOMER or MetaCyc_GHYL_4278_MONOMER or MetaCyc_GHYL_4283_MONOMER

815. MNXR19655_i, EC 3.1.22.4
   DNA combined with exogenous DNA to form a recombinational junction <-> resolution of recombinational junction formation of two intact strands  (intracellular)
   Genes: MetaCyc_GHYL_536_MONOMER

816. MNXR49336_i, EC 5.2.1.8
   peptidylproline (ω = 180) <-> peptidylproline (ω = 0)  (intracellular)
   Genes: MetaCyc_GHYL_699_MONOMER or MetaCyc_GHYL_703_MONOMER or MetaCyc_GHYL_1686_MONOMER or MetaCyc_GHYL_1687_MONOMER or MetaCyc_GHYL_1865_MONOMER or MetaCyc_GHYL_1958_MONOMER or MetaCyc_GHYL_2404_MONOMER or MetaCyc_GHYL_2686_MONOMER or MetaCyc_GHYL_3841_MONOMER or MetaCyc_GHYL_3941_MONOMER or MetaCyc_GHYL_4188_MONOMER

817. MNXR20621_i, EC 1.11.1.7
   2 H2O + 2 a phenoxyl radical of a phenolic donor <-> a phenolic donor + hydrogen peroxide  (intracellular)
   Genes: MetaCyc_GHYL_2334_MONOMER or MetaCyc_GHYL_4157_MONOMER

818. MNXR21219_i, EC 1.11.2.-
   H2O + phenoxy radical VI <-> phenoxy radical VIII + hydrogen peroxide  (intracellular)
   Genes: MetaCyc_GHYL_4157_MONOMER

819. MNXR21218_i, EC 1.11.2.-
   H2O + phenoxy radical VI <-> 2 H(+) + phenoxy radical VII + hydrogen peroxide  (intracellular)
   Genes: MetaCyc_GHYL_4157_MONOMER

820. MNXR20632_i, EC 2.7.11.5
   a phosphorylated isocitrate dehydrogenase + ADP <-> an isocitrate dehydrogenase + ATP  (intracellular)
   Genes: MetaCyc_GHYL_4259_MONOMER

821. MNXR24087_i, EC 3.1.3.-
   H2O + a protein L-serine phosphate <-> a [protein]-L-serine + phosphate  (intracellular)
   Genes: MetaCyc_GHYL_192_MONOMER or MetaCyc_GHYL_715_MONOMER or MetaCyc_GHYL_2721_MONOMER or MetaCyc_GHYL_2926_MONOMER or MetaCyc_GHYL_4118_MONOMER

822. MNXR23441_i
   6 H(+) + 5-hydroxy-6-methylpyridine-3,4-dicarboxylate <-> 5-formyl-3-hydroxy-2-methylpyidine-4-carboxylate + H2O  (intracellular)

823. MNXR23442_i
   H(+) + 4-pyridoxate <-> 5-formyl-3-hydroxy-2-methylpyidine-4-carboxylate  (intracellular)

824. MNXR61838_i, EC 5.99.1.3
   ATP + double-stranded DNA <-> a negatively supercoiled DNA + ADP + phosphate  (intracellular)
   Genes: MetaCyc_GHYL_3_MONOMER or MetaCyc_GHYL_970_MONOMER or MetaCyc_GHYL_2678_MONOMER

825. MNXR20040_i, EC 5.99.1.2
   a negatively supercoiled DNA <-> a relaxed DNA  (intracellular)
   Genes: MetaCyc_GHYL_2675_MONOMER or MetaCyc_GHYL_229_MONOMER

826. MNXR61477_i, EC 3.8.1.10, 3.8.1.2
   H2O + an (S)-2-haloacid <-> (R)-2-hydroxyacid + halide  (intracellular)
   Genes: MetaCyc_GHYL_4220_MONOMER

827. MNXR24138_i, EC 4.2.99.18
   a DNA containing a apyrimidinic site <-> a damaged DNA pyrimidine  (intracellular)
   Genes: MetaCyc_GHYL_2698_MONOMER or MetaCyc_GHYL_4105_MONOMER

828. MNXR20028_i, EC 4.2.99.18
   a 3'-terminal unsaturated sugar + a 5'-phosphopolynucleotide <-> a DNA containing abasic site  (intracellular)
   Genes: MetaCyc_GHYL_2698_MONOMER or MetaCyc_GHYL_4105_MONOMER

829. MNXR20037_i, EC 5.3.3.14
   a cis-Δ3-decenoyl-[acp] <-> a trans-Δ2-decenoyl-[acp]  (intracellular)

830. MNXR61929_i, EC 4.1.99.3
   cyclobutadipyrimidine <-> DNA-Adjacent-Pyrimidines  (intracellular)
   Genes: MetaCyc_GHYL_1265_MONOMER or MetaCyc_GHYL_4016_MONOMER

831. MNXR11325_i, EC 2.7.8.26
   H(+) + GMP(3-) + adenosylcobalamin 5'-phosphate <-> adenosylcobinamide-GDP + alpha-ribazole 5'-phosphate(2-)  (intracellular)
   Genes: MetaCyc_GHYL_2702_MONOMER

832. MNXR20822_i, EC 2.3.1.-
   a (R)-3-hydroxycerotoyl-[acp] <-> a trans-hexacos-2-enoyl-[acp] + H2O  (intracellular)

833. MNXR56026_i, EC 6.3.2.-
   H(+) + UDP-N-acetylmuramoyl-L-alanyl-D-gamma-glutamyl-meso-2,6-diaminoheptanedioate(4-) + ADP + phosphate <-> ATP + UDP-N-acetyl-alpha-D-muramate + L-Ala-D-Glu-meso-A2pm  (intracellular)
   Genes: MetaCyc_GHYL_4030_MONOMER

834. MNXR63873_i, EC 2.7.7.-
   single-stranded DNA <-> a short RNA Segment  (intracellular)
   Genes: MetaCyc_GHYL_2603_MONOMER

835. MNXR62097_i
   H(+) + AMP + cyclohexane-1-carboxyl-CoA + 2 phosphate <-> CoA + H2O + ATP + cyclohexanecarboxylate  (intracellular)
   Genes: MetaCyc_GHYL_1205_MONOMER

836. MNXR62919_i, EC 3.1.3.27
   H2O + phosphatidylglycerophosphate (1-octadecenoyl(9Z), 2-palmitoyl) <-> phosphate + 1-18:1-2-16:0-phosphatidylglycerol  (intracellular)
   Genes: MetaCyc_GHYL_3973_MONOMER

837. D-arabinose-5-phosphate aldose-ketose-isomerase, EC 5.3.1.13
   D-arabinose 5-phosphate <-> D-ribulose 5-phosphate(2-)  (intracellular)
   Genes: MetaCyc_GHYL_182_MONOMER

838. MNXR4586_i, EC 2.7.1.16, 2.7.1.47
   H(+) + D-ribulose 5-phosphate(2-) + ADP <-> ATP + D-ribulose  (intracellular)

839. MNXR20475_i, EC 2.7.1.95
   H(+) + a kanamycin-3-phosphate + ADP <-> kanamycins + ATP  (intracellular)
   Genes: MetaCyc_GHYL_3963_MONOMER

840. ATP:3'-dephospho-CoA 5-triphosphoribosyltransferase, EC 2.7.8.25
   adenine + 2'-(5''-triphosphoribosyl)-3'-dephospho-CoA <-> ATP + 3'-dephospho-CoA(2-)  (intracellular)
   Genes: MetaCyc_GHYL_659_MONOMER or MetaCyc_GHYL_74_MONOMER

841. MNXR24544_i, EC 2.3.1.-
   a (R)-3-hydroxylignoceroyl-[acp] <-> a trans-tetracos-2-enoyl-[acp] + H2O  (intracellular)

842. MNXR24494_i, EC 2.3.1.-
   a (R)-3-hydroxyarachidoyl-[acp] <-> a trans-eicos-2-enoyl-[acp] + H2O  (intracellular)

843. MNXR19906_i, EC 3.4.21.88
   cleaved repressor LexA <-> repressor LexA  (intracellular)
   Genes: MetaCyc_GHYL_2116_MONOMER

844. MNXR20567_i, EC 2.7.1.59
   H(+) + N-acetyl-D-glucosamine 6-phosphate + ADP <-> N-acetyl-beta-D-glucosamine + ATP  (intracellular)

845. MNXR62109_i, EC 3.7.1.-
   H(+) + 5-dehydro-2-deoxy-D-gluconate <-> H(+) + 3D-3,5/4-trihydroxycyclohexane-1,2-dione + H2O  (intracellular)

846. RXN-14006
   S-methyl-5-thio-D-ribulose 1-phosphate(2-) <-> 1-methylthio-xylulose 5-phosphate: C6H11O7PS  (intracellular)

847. BIOMASS_REACTION
   glycine + L-tyrosine zwitterion + L-aspartate(1-) + L-lysinium(1+) + L-threonine zwitterion + L-isoleucine zwitterion + L-leucine zwitterion + L-valine zwitterion + L-argininium(1+) + L-asparagine zwitterion + glutamate(1-) + L-glutamine zwitterion + L-proline + L-histidine zwitterion + L-alanine zwitterion + L-serine + L-cysteine zwitterion + L-methionine zwitterion + L-phenylalanine + L-tryptophan zwitterion + AMP + GMP(3-) + CMP + UMP(2-) + dAMP + dGMP(2-) + dCMP(2-) + dTMP + glycogen + ATP -> ADP + phosphate + biomass  (biomass)

848. MNXR61880_i, EC 2.3.2.8
   protein polypeptide chain + Arg-tRNA(Arg) <-> tRNA(Arg) + a [protein]-L-arginine  (intracellular)
   Genes: MetaCyc_GHYL_2013_MONOMER

849. MNXR20341_i, EC 3.6.1.11
   H2O + long chain polyphosphate <-> long chain polyphosphate + phosphate  (intracellular)
   Genes: MetaCyc_GHYL_1951_MONOMER

850. MNXR20651_i, EC 2.7.4.1
   ATP + long chain polyphosphate <-> long chain polyphosphate + ADP  (intracellular)
   Genes: MetaCyc_GHYL_3649_MONOMER

851. MNXR62024_i, EC 1.3.8.-
   H(+) + isobutyryl-CoA + FAD <-> H(+) + FADH2 + methylacrylyl-CoA  (intracellular)
   Genes: MetaCyc_GHYL_1208_MONOMER

852. MNXR19759_i, EC 3.2.1.26
   beta-D-fructofuranose + beta-D-glucose 6-phosphate(2-) <-> sucrose 6(F)-phosphate(2-) + H2O  (intracellular)
   Genes: MetaCyc_GHYL_3344_MONOMER

853. MNXR63848_i, EC 3.2.1.26
   H2O + beta-D-fructofuranoside <-> beta-D-fructofuranose + beta-D-fructofuranoside  (intracellular)
   Genes: MetaCyc_GHYL_3344_MONOMER

854. Phosphoprotein phosphohydrolase, EC 3.1.3.16
   H2O + a phosphoprotein <-> protein polypeptide chain + phosphate  (intracellular)
   Genes: MetaCyc_GHYL_2838_MONOMER or MetaCyc_GHYL_3354_MONOMER

855. ATP:protein phosphotransferase, EC 2.7.1.13, 2.7.11.1, 2.7.11.10, 2.7.11.11, 2.7.11.12, 2.7.11.13, 2.7.11.17, 2.7.11.21, 2.7.11.22, 2.7.11.24, 2.7.11.25, 2.7.11.30, 2.7.11.8, 2.7.11.9, 2.7.12.1, 2.7.12.2
   ATP + protein polypeptide chain <-> a phosphoprotein + ADP  (intracellular)
   Genes: MetaCyc_GHYL_85_MONOMER or MetaCyc_GHYL_193_MONOMER or MetaCyc_GHYL_199_MONOMER or MetaCyc_GHYL_478_MONOMER or MetaCyc_GHYL_557_MONOMER or MetaCyc_GHYL_716_MONOMER or MetaCyc_GHYL_920_MONOMER or MetaCyc_GHYL_2217_MONOMER or MetaCyc_GHYL_2850_MONOMER or MetaCyc_GHYL_2986_MONOMER or MetaCyc_GHYL_4114_MONOMER or MetaCyc_GHYL_4121_MONOMER or MetaCyc_GHYL_2963_MONOMER

856. MNXR61633_i, EC 3.1.1.75
   (R)-3-hydroxybutanoate + a poly-β-hydroxybutyrate <-> H2O + a poly-β-hydroxybutyrate  (intracellular)
   Genes: MetaCyc_GHYL_3204_MONOMER

857. MNXR19827_i, EC 3.4.11.-, 3.4.11.2, 3.4.21.-
   polypeptide <-> 2 polypeptide  (intracellular)
   Genes: MetaCyc_GHYL_1791_MONOMER

858. MNXR63593_i, EC 1.11.1.7
   hydrogen peroxide + 2 Betanidin <-> betanidin quinone + 2 H2O + Betanidin  (intracellular)
   Genes: MetaCyc_GHYL_2334_MONOMER or MetaCyc_GHYL_4157_MONOMER